Path2Models BMID000000142221: Aminoacyl-tRNA biosynthesis
Organism: Corynebacterium pseudotuberculosis (strain 1002)
22 reactions and 25 genes.
The model assigns no subsystems; reactions are grouped by the KEGG pathway of their KEGG reaction, so a group may be only a fragment of its pathway. Arrows are two-way because the pipeline did not curate directions.

reaction | equation | compartment | EC | gene rule | PMID
MNXR55425_i: 10-Formyltetrahydrofolate:L-methionyl-tRNA N-formyltransferase | (6S)-5,6,7,8-tetrahydrofolate + N-formylmethionyl-tRNA(fMet) ⇌ 10-formyltetrahydrofolate(2-) + Met-tRNA(Met) | intracellular | 2.1.2.9 | Cp1002_1118 | -
MNXR48613_i: L-Methionine:tRNAMet ligase (AMP-forming) | H(+) + diphosphate(3-) + AMP + Met-tRNA(Met) ⇌ ATP + L-methionine zwitterion + tRNA(Met) | intracellular | 6.1.1.10 | Cp1002_0679 | -
MNXR55176_i: L-Cysteine:tRNA(Cys) ligase (AMP-forming) | H(+) + ATP + L-cysteine zwitterion + tRNA(Cys) ⇌ diphosphate(3-) + AMP + L-cysteinyl-tRNA(Cys) | intracellular | 6.1.1.16 | Cp1002_1758 | -
MNXR48752_i: L-glutamate:tRNA(Glu) ligase (AMP-forming) | ATP + L-glutamate + tRNA(Glu) ⇌ diphosphate(3-) + AMP + L-glutamyl-tRNA(Glu) | intracellular | 6.1.1.17, 6.1.1.24 | Cp1002_0136 or Cp1002_0901 | -
MNXR59559_i: Glu-tRNA(Gln):L-glutamine amido-ligase(ADP-forming) | H2O + ATP + L-glutamine zwitterion + L-glutamyl-tRNA(Glu) ⇌ 2 H(+) + ADP + L-glutamate + Gln-tRNA(Gln) + phosphate | intracellular | 6.3.5.7 | Cp1002_0868 or Cp1002_0869 or Cp1002_0878 | -
MNXR36000_i: Asp-tRNA(Asn):L-glutamine amido-ligase (ADP-forming) | H2O + ATP + L-glutamine zwitterion + L-aspartyl-tRNA(Asn) ⇌ 2 H(+) + ADP + L-glutamate + Asn-tRNA(Asn) + phosphate | intracellular | 6.3.5.6 | Cp1002_0868 or Cp1002_0869 or Cp1002_0878 | -
MNXR48610_i: L-Isoleucine:tRNA(Ile) ligase (AMP-forming) | H(+) + diphosphate(3-) + AMP + L-isoleucyl-tRNA(Ile) ⇌ L-isoleucine zwitterion + ATP + tRNA(Ile) | intracellular | 6.1.1.5 | Cp1002_1382 | -
MNXR48609_i: L-Histidine:tRNA(His) ligase (AMP-forming) | H(+) + diphosphate(3-) + AMP + L-histidyl-tRNA(His) ⇌ L-histidine zwitterion + ATP + tRNA(His) | intracellular | 6.1.1.21 | Cp1002_1161 | -
MNXR48614_i: L-Phenylalanine:tRNA(Ala) ligase (AMP-forming) | H(+) + diphosphate(3-) + AMP + L-phenylalanyl-tRNA(Phe) ⇌ ATP + tRNA(Phe) + L-phenylalanine | intracellular | 6.1.1.20 | Cp1002_0944 or Cp1002_0945 | -
MNXR48603_i: L-Arginine:tRNA(Arg) ligase (AMP-forming) | 2 H(+) + diphosphate(3-) + AMP + Arg-tRNA(Arg) ⇌ ATP + L-argininium(1+) + tRNA(Arg) | intracellular | 6.1.1.19 | Cp1002_0829 | -
MNXR48608_i: glycine:tRNA(Gly) ligase (AMP-forming) | H(+) + diphosphate(3-) + AMP + glycyl-tRNA(Gly) ⇌ glycine + ATP + tRNA(Gly) | intracellular | 6.1.1.14 | Cp1002_1513 | -
MNXR55086_i: L-Aspartate:tRNA(Asp) ligase (AMP-forming) | ATP + L-aspartate(1-) + tRNA(Asp) ⇌ diphosphate(3-) + AMP + L-aspartyl-tRNA(Asn) | intracellular | 6.1.1.12, 6.1.1.23 | Cp1002_1150 | -
MNXR48615_i: L-Serine:tRNA(Ser) ligase (AMP-forming) | H(+) + diphosphate(3-) + AMP + L-seryl-tRNA(Ser) ⇌ ATP + L-serine + tRNA(Ser) | intracellular | 6.1.1.11 | Cp1002_1974 | -
MNXR60695_i: L-serine:tRNASec ligase (AMP-forming) | H(+) + ATP + L-serine + tRNA(Sec) ⇌ diphosphate(3-) + AMP + L-seryl-tRNA(Sec) | intracellular | 6.1.1.11 | Cp1002_1974 | -
MNXR50045_i: L-Valine:tRNAVal ligase (AMP-forming) | H(+) + diphosphate(3-) + AMP + L-valyl-tRNA(Val) ⇌ L-valine zwitterion + ATP + tRNA(Val) | intracellular | 6.1.1.9 | Cp1002_1593 | -
MNXR39686_i: L-Alanine:tRNA(Ala) ligase (AMP-forming) | H(+) + diphosphate(3-) + AMP + Ala-tRNA(Ala) ⇌ ATP + L-alanine zwitterion + tRNA(Ala) | intracellular | 6.1.1.7 | Cp1002_1147 | -
MNXR55679_i: L-Lysine:tRNALys ligase (AMP-forming) | H(+) + ATP + L-lysinium(1+) + MNXM95609 ⇌ diphosphate(3-) + AMP + L-lysyl-tRNA(Lys) | intracellular | 6.1.1.6 | Cp1002_1779 or Cp1002_1926 | -
MNXR48611_i: L-Leucine:tRNA(Leu) ligase (AMP-forming) | H(+) + diphosphate(3-) + AMP + Leu-tRNA(Leu) ⇌ L-leucine zwitterion + ATP + tRNA(Leu) | intracellular | 6.1.1.4 | Cp1002_2048 | -
MNXR48616_i: L-Threonine:tRNA(Thr) ligase (AMP-forming) | H(+) + diphosphate(3-) + AMP + L-threonyl-tRNA(Thr) ⇌ L-threonine zwitterion + ATP + tRNA(Thr) | intracellular | 6.1.1.3 | Cp1002_1186 | -
MNXR48617_i: L-Tryptophan -tRNA(Trp) ligase (AMP-forming) | H(+) + diphosphate(3-) + AMP + L-tryptophyl-tRNA(Trp) ⇌ ATP + tRNA(Trp) + L-tryptophan zwitterion | intracellular | 6.1.1.2 | Cp1002_0461 | -
MNXR39679_i: L-Tyrosine:tRNA(Tyr) ligase (AMP-forming) | H(+) + diphosphate(3-) + AMP + L-tyrosyl-tRNA(Tyr) ⇌ ATP + L-tyrosine zwitterion + tRNA(Tyr) | intracellular | 6.1.1.1 | Cp1002_0955 | -
MNXR39691_i: L-proline:tRNA(Pro) ligase (AMP-forming) | H(+) + diphosphate(3-) + AMP + L-prolyl-tRNA(Pro) ⇌ L-proline + ATP + tRNA(Pro) | intracellular | 6.1.1.15 | Cp1002_1282 | -